One subsystem of AGORA2 Enterococcus faecium E1636, a genome-scale metabolic model of Enterococcus faecium E1636, version 2.01: 5 reactions and 5 genes.

- Dimethylallyl diphosphate + Isopentenyl diphosphate -> Geranyl diphosphate + Diphosphate in the cytosol. Dimethylallyltranstransferase (EC 2.5.1.1), encoded by unknown genes and EFME1636_RS07825.
- Geranyl diphosphate + Isopentenyl diphosphate -> Farnesyl diphosphate + Diphosphate in the cytosol. Geranyltranstransferase (EC 2.5.1.10), encoded by (EFME1636_RS07825 and unknown genes or EFME1636_RS07825.
- Farnesyl diphosphate + Isopentenyl diphosphate -> 2-trans,6-trans,10-trans-geranylgeranyl diphosphate(3-) + Diphosphate in the cytosol. Farnesyltranstransferase (EC 2.5.1.29), encoded by EFME1636_RS09215 or EFME1636_RS09220.
- Farnesyl diphosphate + Isopentenyl diphosphate -> Diphosphate + trans,trans,cis-Geranylgeranyl diphosphate in the cytosol. Farnesyltranstransferase (Trans, Trans, Cis-Geranylgeranyl Diphosphate-Generating) (EC 2.5.1.-), encoded by EFME1636_RS04335.
- proton + Nicotinamide adenine dinucleotide - reduced + O2 + squalene -> (S)-2,3-epoxysqualene + Water + Nicotinamide adenine dinucleotide in the cytosol. Squalene epoxidase (nad[c]), encoded by E6A31_RS04150 [WP_002298541.1].

Genes: EFME1636_RS07825, EFME1636_RS09215, EFME1636_RS09220, EFME1636_RS04335, E6A31_RS04150

Subsystem: Cholesterol metabolism